pentagalloylglucose biosynthesis in an organism or community that the file does not name
Subsystem of ATLASmodel_new (apachecolab/GEM-Generation-Pipeline), a genome-scale metabolic model of an organism or community that the file does not name. It holds 3 reactions.
The model file names no subsystems; reactions are grouped by the subsystem or pathway that their identifiers have in BiGG, VMH, KEGG or MetaCyc, so a group may be only a fragment of its pathway.

1. R28431
   D-Glucose + 1-O,6-O-Digalloyl-beta-D-glucose <=> 2 1-O-Galloyl-beta-D-glucose
   KEGG R00049

2. R28434
   D-Glucose + Pentagalloylglucose <=> 1-O-Galloyl-beta-D-glucose + 1,2,3,6-Tetrakis-O-galloyl-beta-D-glucose
   KEGG R04498

3. R42494
   UDP-glucose + Gallate <=> UDP + 1-O-Galloyl-beta-D-glucose
   KEGG R03297